iECW_1372 (pascalaldo/bigg_models_data): Lipopolysaccharide Biosynthesis / Recycling
Organism: an organism or community that the file does not name
69 reactions and 53 genes.
The model file names no subsystems; reactions are grouped by the subsystem or pathway that their identifiers have in BiGG, VMH, KEGG or MetaCyc, so a group may be only a fragment of its pathway.

1. core oligosaccharide lipid A transport via ABC system (periplasm) (COLIPAabcpp)
   ATP [cytosol] + core oligosaccharide lipid A [cytosol] + H2O [cytosol] -> ADP [cytosol] + core oligosaccharide lipid A [periplasm] + H+ [cytosol] + Phosphate [cytosol]
   Genes: ECW_m1024

2. Lipid A core kinase (periplasm) (COLIPAKpp)
   core oligosaccharide lipid A + Undecaprenyl diphosphate -> core oligosaccharide lipid A diphosphate + Undecaprenyl phosphate  (periplasm)
   Genes: ECW_m2376

3. core oligosaccharide lipid A diphosphate transport via ABC system (periplasm to extracellular) (COLIPAPabctex)
   ATP [cytosol] + core oligosaccharide lipid A diphosphate [periplasm] + H2O [cytosol] -> ADP [cytosol] + core oligosaccharide lipid A diphosphate [extracellular space] + H+ [cytosol] + Phosphate [cytosol]
   Genes: ECW_m3472 and ECW_m3473 and ECW_m3471 and ECW_m4621 and ECW_m4622

4. undecaprenyl phosphate transport (cytoplasm to periplasm) (UDCPPtppi)
   Undecaprenyl phosphate [periplasm] -> Undecaprenyl phosphate [cytosol]

5. undecaprenyl phosphate-L-Ara4FN transferase (UPLA4FNT)
   Undecaprenyl phosphate + uridine 5''-diphospho-{beta}-4-deoxy-4-formamido-L-arabinose -> undecaprenyl phosphate-4-amino-4-formyl-L-arabinose + UDP  (cytosol)
   Genes: ECW_m2445

6. undecaprenyl phosphate-L-Ara4FN formylase (UPLA4FNF)
   H2O + undecaprenyl phosphate-4-amino-4-formyl-L-arabinose -> Formate + undecaprenyl phosphate-4-amino-4-deoxy-L-arabinose  (cytosol)
   Genes: ECW_m2447

7. transport (cytoplasm to periplasm) (ULA4Ntppi)
   undecaprenyl phosphate-4-amino-4-deoxy-L-arabinose [cytosol] -> undecaprenyl phosphate-4-amino-4-deoxy-L-arabinose [periplasm]
   Genes: ECW_m2449 and ECW_m2450

8. 4-amino-4-deoxy-L-arabinotransferase (LPS lipid A modification, periplasmic face of membrane)) (LA4NTpp)
   core oligosaccharide lipid A + undecaprenyl phosphate-4-amino-4-deoxy-L-arabinose -> 4-Amino-4-deoxy-L-arabinose modified core oligosaccharide lipid A + Undecaprenyl phosphate  (periplasm)
   Genes: ECW_m2448

9. arabinose modified core oligosaccharide lipid A transport via ABC system (periplasm to extracellular) (ACOLIPAabctex)
   4-Amino-4-deoxy-L-arabinose modified core oligosaccharide lipid A [periplasm] + ATP [cytosol] + H2O [cytosol] -> 4-Amino-4-deoxy-L-arabinose modified core oligosaccharide lipid A [extracellular space] + ADP [cytosol] + H+ [cytosol] + Phosphate [cytosol]
   Genes: ECW_m3472 and ECW_m3473 and ECW_m3471 and ECW_m4621 and ECW_m4622

10. core oligosaccharide lipid A transport via ABC system (periplasm to extracellular) (COLIPAabctex)
   ATP [cytosol] + core oligosaccharide lipid A [periplasm] + H2O [cytosol] -> ADP [cytosol] + core oligosaccharide lipid A [extracellular space] + H+ [cytosol] + Phosphate [cytosol]
   Genes: ECW_m3472 and ECW_m3473 and ECW_m3471 and ECW_m4621 and ECW_m4622

11. core oligosaccharide lipid A:hexadecanoate transferase (n-C16:0) (extracellular membrane) (LIPAHT2ex)
   core oligosaccharide lipid A + H+ + Hexadecanoate (n-C16:0) -> H2O + hepta-acylated core oligosaccharide lipid A (E. coli)  (extracellular space)
   Genes: ECW_m0677

12. enterobacterial common antigen (x4) core oligosaccharide lipid A transport via ABC system (periplasm to extracellular) (ECA4COLIPAabctex)
   ATP [cytosol] + (enterobacterial common antigen)x4 core oligosaccharide lipid A [periplasm] + H2O [cytosol] -> ADP [cytosol] + (enterobacterial common antigen)x4 core oligosaccharide lipid A [extracellular space] + H+ [cytosol] + Phosphate [cytosol]
   Genes: ECW_m3472 and ECW_m3473 and ECW_m3471 and ECW_m4621 and ECW_m4622

13. enterobacterial common antigen transferase (flippase, cytoplasm to periplasm) (ECAtpp)
   Undecaprenyl-diphospho N-acetylglucosamine-N-acetylmannosaminuronate-N-acetamido-4,6-dideoxy-D-galactose [cytosol] -> Undecaprenyl-diphospho N-acetylglucosamine-N-acetylmannosaminuronate-N-acetamido-4,6-dideoxy-D-galactose [periplasm]
   Genes: ECW_m4090

14. enterobacterial common antigen polymerase (periplasm) (ECAP1pp)
   2 Undecaprenyl-diphospho N-acetylglucosamine-N-acetylmannosaminuronate-N-acetamido-4,6-dideoxy-D-galactose -> (enterobacterial common antigen)x2 undecaprenyl-diphosphate + H+ + Undecaprenyl diphosphate  (periplasm)
   Genes: ECW_m4092 and ECW_m4083

15. enterobacterial common antigen polymerase (periplasm) (ECAP2pp)
   (enterobacterial common antigen)x2 undecaprenyl-diphosphate + Undecaprenyl-diphospho N-acetylglucosamine-N-acetylmannosaminuronate-N-acetamido-4,6-dideoxy-D-galactose -> (enterobacterial common antigen)x3 undecaprenyl-diphosphate + H+ + Undecaprenyl diphosphate  (periplasm)
   Genes: ECW_m4092 and ECW_m4083

16. enterobacterial common antigen polymerase (periplasm) (ECAP3pp)
   (enterobacterial common antigen)x3 undecaprenyl-diphosphate + Undecaprenyl-diphospho N-acetylglucosamine-N-acetylmannosaminuronate-N-acetamido-4,6-dideoxy-D-galactose -> (enterobacterial common antigen)x4 undecaprenyl-diphosphate + H+ + Undecaprenyl diphosphate  (periplasm)
   Genes: ECW_m4092 and ECW_m4083

17. glucosyltransferase I (LPS core synthesis) (GLCTR1)
   inner core oligosaccharide lipid A (E coli) + UDPglucose -> glucosyl-inner core oligosaccharide lipid A + H+ + UDP  (cytosol)
   Genes: ECW_m3907

18. KDO(2)-lipid IV A transport via ABC system (periplasm to extracellular) (K2L4Aabctex)
   ATP [cytosol] + H2O [cytosol] + KDO(2)-lipid IV(A) [periplasm] -> ADP [cytosol] + H+ [cytosol] + KDO(2)-lipid IV(A) [extracellular space] + Phosphate [cytosol]
   Genes: ECW_m3472 and ECW_m3473 and ECW_m3471 and ECW_m4621 and ECW_m4622

19. 3-deoxy -D-manno-octulosonic -acid 8-phosphate synthase (KDOPS), EC 2.5.1.55
   D-Arabinose 5-phosphate + H2O + Phosphoenolpyruvate -> 3-Deoxy-D-manno-octulosonate 8-phosphate + Phosphate  (cytosol)
   Genes: ECW_m1301

20. 3-deoxy-manno-octulosonate-8-phosphatase (KDOPP), EC 3.1.3.45
   H2O + 3-Deoxy-D-manno-octulosonate 8-phosphate -> 3-Deoxy-D-manno-2-octulosonate + Phosphate  (cytosol)
   Genes: ECW_m3470

21. 3-deoxy-manno-octulosonate cytidylyltransferase (KDOCT2), EC 2.7.7.38
   CTP + 3-Deoxy-D-manno-2-octulosonate -> CMP-3-deoxy-D-manno-octulosonate + Diphosphate  (cytosol)
   Genes: ECW_m1028

22. 3-deoxy-D-manno-octulosonic acid transferase (MOAT), EC 2.4.99.12
   CMP-3-deoxy-D-manno-octulosonate + 2,3,2'3'-Tetrakis(beta-hydroxymyristoyl)-D-glucosaminyl-1,6-beta-D-glucosamine 1,4'-bisphosphate -> CMP + H+ + KDO-lipid IV(A)  (cytosol)
   Genes: ECW_m3909

23. 3-deoxy-D-manno-octulosonic acid transferase (MOAT2), EC 2.4.99.13
   CMP-3-deoxy-D-manno-octulosonate + KDO-lipid IV(A) -> CMP + H+ + KDO(2)-lipid IV(A)  (cytosol)
   Genes: ECW_m3909

24. Endotoxin Synthesis (lauroyl transferase) (EDTXS1), EC 2.3.1.241
   Dodecanoyl-ACP (n-C12:0ACP) + KDO(2)-lipid IV(A) -> acyl carrier protein + KDO(2)-lipid IV(A) with laurate  (cytosol)
   Genes: ECW_m1161

25. UDP-N-acetylglucosamine acyltransferase (UAGAAT), EC 2.3.1.129
   (R)-3-Hydroxytetradecanoyl-[acyl-carrier protein] + UDP-N-acetyl-D-glucosamine <-> acyl carrier protein + UDP-3-O-(3-hydroxytetradecanoyl)-N-acetylglucosamine  (cytosol)
   Genes: ECW_m1202 and ECW_m0177

26. UDP-3-O-acetylglucosamine deacetylase (UHGADA), EC 3.5.1.108
   H2O + UDP-3-O-(3-hydroxytetradecanoyl)-N-acetylglucosamine -> Acetate + UDP-3-O-(3-hydroxytetradecanoyl)-D-glucosamine  (cytosol)
   Genes: ECW_m0095

27. UDP-3-O-(3-hydroxymyristoyl)glucosamine acyltransferase (U23GAAT), EC 2.3.1.191
   (R)-3-Hydroxytetradecanoyl-[acyl-carrier protein] + UDP-3-O-(3-hydroxytetradecanoyl)-D-glucosamine -> acyl carrier protein + H+ + UDP-2,3-bis(3-hydroxytetradecanoyl)glucosamine  (cytosol)
   Genes: ECW_m0175

28. Lipid A disaccaride synthase (LPADSS), EC 2.4.1.182
   2,3-Bis(3-hydroxytetradecanoyl)-beta-D-glucosaminyl 1-phosphate + UDP-2,3-bis(3-hydroxytetradecanoyl)glucosamine -> H+ + Lipid A Disaccharide + UDP  (cytosol)
   Genes: ECW_m0178

29. Tetraacyldisaccharide 4'kinase (TDSK), EC 2.7.1.130
   ATP + Lipid A Disaccharide -> ADP + H+ + 2,3,2'3'-Tetrakis(beta-hydroxymyristoyl)-D-glucosaminyl-1,6-beta-D-glucosamine 1,4'-bisphosphate  (cytosol)
   Genes: ECW_m1025

30. UDP-sugar hydrolase (USHD), EC 3.6.1.54
   H2O + UDP-2,3-bis(3-hydroxytetradecanoyl)glucosamine -> 2 H+ + 2,3-Bis(3-hydroxytetradecanoyl)-beta-D-glucosaminyl 1-phosphate + UMP  (cytosol)
   Genes: ECW_m0595

31. Endotoxin Synthesis (myristoyl transferase) (EDTXS2), EC 2.3.1.243
   KDO(2)-lipid IV(A) with laurate + Myristoyl-ACP (n-C14:0ACP) -> acyl carrier protein + KDO(2)-lipid (A)  (cytosol)
   Genes: ECW_m2030

32. heptosyltransferase I (LPS core synthesis) (HEPT1), EC 2.4
   ADP-L-glycero-D-manno-heptose + KDO(2)-lipid (A) -> ADP + H+ + heptosyl-kdo2-lipidA  (cytosol)
   Genes: ECW_m3899

33. heptosyltransferase II (LPS core synthesis) (HEPT2), EC 2
   ADP-L-glycero-D-manno-heptose + heptosyl-kdo2-lipidA -> ADP + H+ + heptosyl-heptosyl-kdo2-lipidA  (cytosol)
   Genes: ECW_m3898

34. LPS heptose kinase I (LPS core synthesis) (HEPK1)
   ATP + heptosyl-heptosyl-kdo2-lipidA -> ADP + H+ + phospho-heptosyl-heptosyl-kdo2-lipidA  (cytosol)
   Genes: ECW_m3906

35. heptosyltransferase III (LPS core synthesis) (HEPT3)
   ADP-L-glycero-D-manno-heptose + phospho-heptosyl-heptosyl-kdo2-lipidA -> ADP + H+ + heptosyl-phospho-heptosyl-heptosyl-kdo2-lipidA  (cytosol)
   Genes: ECW_m3908

36. LPS heptose kinase II (LPS core synthesis) (HEPK2)
   ATP + heptosyl-phospho-heptosyl-heptosyl-kdo2-lipidA -> ADP + H+ + phospho-heptosyl-phospho-heptosyl-heptosyl-kdo2-lipidA  (cytosol)
   Genes: rfaY

37. lipid A transport via ABC system (periplasm) (LIPAabcpp)
   ATP [cytosol] + H2O [cytosol] + KDO(2)-lipid (A) [cytosol] -> ADP [cytosol] + H+ [cytosol] + KDO(2)-lipid (A) [periplasm] + Phosphate [cytosol]
   Genes: ECW_m1024

38. lipid A transport via ABC system (periplasm to extracellular) (LIPAabctex)
   ATP [cytosol] + H2O [cytosol] + KDO(2)-lipid (A) [periplasm] -> ADP [cytosol] + H+ [cytosol] + KDO(2)-lipid (A) [extracellular space] + Phosphate [cytosol]
   Genes: ECW_m3472 and ECW_m3473 and ECW_m3471 and ECW_m4621 and ECW_m4622

39. Lipid A:hexadecanoate transferase (n-C16:0) (extracellular membrane) (LIPAHTex)
   H+ + Hexadecanoate (n-C16:0) + KDO(2)-lipid (A) -> H2O + hepta-acylated KDO(2)-lipid (A)  (extracellular space)
   Genes: ECW_m0677

40. phosphoethanolamine transferase (c-C16:1) (PETNT161pp)
   KDO(2)-lipid (A) + phosphatidylethanolamine (dihexadec-9enoyl, n-C16:1) -> 1,2-Diacyl-sn-glycerol (dihexadec-9-enoyl, n-C16:1) + phosphoethanolamine KDO(2)-lipid (A)  (periplasm)
   Genes: ECW_m3813

41. phosphoethanolamine lipid A transport via ABC system (periplasm to extracellular) (ENLIPAabctex)
   ATP [cytosol] + phosphoethanolamine KDO(2)-lipid (A) [periplasm] + H2O [cytosol] -> ADP [cytosol] + phosphoethanolamine KDO(2)-lipid (A) [extracellular space] + H+ [cytosol] + Phosphate [cytosol]
   Genes: ECW_m3472 and ECW_m3473 and ECW_m3471 and ECW_m4621 and ECW_m4622

42. phosphoethanolamine transferase (c-C16:1) (PETNT181pp)
   KDO(2)-lipid (A) + phosphatidylethanolamine (dioctadec-11-enoyl, n-C18:1) -> 1,2-Diacyl-sn-glycerol (dioctadec-11-enoyl, n-C18:1) + phosphoethanolamine KDO(2)-lipid (A)  (periplasm)
   Genes: ECW_m3813

43. Endotoxin Synthesis (palmitoleoyl ACP) (EDTXS3)
   cis-hexadec-9-enoyl-[acyl-carrier protein] (n-C16:1) + KDO(2)-lipid IV(A) -> acyl carrier protein + KDO(2)-lipid IV(A) with palmitoleoyl  (cytosol)
   Genes: ECW_m2611

44. Endotoxin Synthesis (myristoyl transferase) (EDTXS4)
   KDO(2)-lipid IV(A) with palmitoleoyl + Myristoyl-ACP (n-C14:0ACP) -> acyl carrier protein + cold adapted KDO(2)-lipid (A)  (cytosol)
   Genes: ECW_m2030

45. lipid (cold) A transport via ABC system (periplasm) (LIPACabcpp)
   ATP [cytosol] + H2O [cytosol] + cold adapted KDO(2)-lipid (A) [cytosol] -> ADP [cytosol] + H+ [cytosol] + cold adapted KDO(2)-lipid (A) [periplasm] + Phosphate [cytosol]
   Genes: ECW_m1024

46. cold lipid A transport via ABC system (periplasm to extracellular) (CLIPAabctex)
   ATP [cytosol] + H2O [cytosol] + cold adapted KDO(2)-lipid (A) [periplasm] -> ADP [cytosol] + H+ [cytosol] + cold adapted KDO(2)-lipid (A) [extracellular space] + Phosphate [cytosol]
   Genes: ECW_m3472 and ECW_m3473 and ECW_m3471 and ECW_m4621 and ECW_m4622

47. O16 antigen (x4) core oligosaccharide lipid A transport via ABC system (periplasm to extracellular) (O16A4COLIPAabctex)
   ATP [cytosol] + H2O [cytosol] + (O16 antigen)x4 core oligosaccharide lipid A [periplasm] -> ADP [cytosol] + H+ [cytosol] + (O16 antigen)x4 core oligosaccharide lipid A [extracellular space] + Phosphate [cytosol]
   Genes: ECW_m3472 and ECW_m3473 and ECW_m3471 and ECW_m4621 and ECW_m4622

48. rhamanosyl-N-acetylglucosamyl-undecaprenyl diphosphate O-acetyltransferase (LPS O16 antigen biosynthesis) (O16AT)
   Acetyl-CoA + rhamanosyl-N-acetylglucosamyl-undecaprenyl diphosphate -> O-acetyl-rhamanosyl-N-acetylglucosamyl-undecaprenyl diphosphate + CoA  (cytosol)
   Genes: wbbJ

49. glucosyltransferase II (LPS O16 antigen biosynthesis) (O16GLCT2)
   galactofuranosyl-glucosyl-O-acetyl-rhamanosyl-N-acetylglucosamyl-undecaprenyl diphosphate + UDPglucose -> H+ + O16 antigen undecaprenyl diphosphate + UDP  (cytosol)

50. sedoheptulose 7-phosphate isomerase (S7PI), EC 5.3.1.28
   Sedoheptulose 7-phosphate -> D-Glycero-D-manno-heptose 7-phosphate  (cytosol)
   Genes: ECW_m0242

51. D-glycero-D-manno-heptose 7-phosphate kinase (GMHEPK)
   ATP + D-Glycero-D-manno-heptose 7-phosphate -> ADP + D-Glycero-D-manno-heptose 1,7-bisphosphate + H+  (cytosol)
   Genes: ECW_m3319

52. D-glycero-D-manno-heptose 1,7-bisphosphate phosphatase (GMHEPPA)
   D-Glycero-D-manno-heptose 1,7-bisphosphate + H2O -> D-Glycero-D-manno-heptose 1-phosphate + Phosphate  (cytosol)
   Genes: ECW_m0197

53. D-glycero-D-manno-hepose 1-phosphate adenyltransferase (GMHEPAT), EC 2.7.7.70
   ATP + D-Glycero-D-manno-heptose 1-phosphate + H+ -> ADP-D-glycero-D-manno-heptose + Diphosphate  (cytosol)
   Genes: ECW_m3319

54. ADP-D-glycero-D-manno-heptose epimerase (AGMHE), EC 5.1.3.20
   ADP-D-glycero-D-manno-heptose -> ADP-L-glycero-D-manno-heptose  (cytosol)
   Genes: ECW_m3897

55. UDP-glucuronate C-4'' decarboxylase (UDPGDC), EC 1.1.1.305
   NAD+ + UDP-D-glucuronate -> CO2 + NADH + UDP-4-keto-pyranose  (cytosol)
   Genes: ECW_m2446

56. UDP-4''-ketopentose:UDP-4-amino-4-deoxy-L-arabinose aminotransferase (UDPKAAT), EC 2.6.1.87
   L-Glutamate + UDP-4-keto-pyranose <-> 2-Oxoglutarate + uridine 5''-diphospho-{beta}-4-deoxy-4-amino-L-arabinose  (cytosol)
   Genes: ECW_m2444

57. UDP-L-Ara4N formyltransferase (ULA4NFT), EC 2.1.2.13
   10-Formyltetrahydrofolate + uridine 5''-diphospho-{beta}-4-deoxy-4-amino-L-arabinose -> H+ + 5,6,7,8-Tetrahydrofolate + uridine 5''-diphospho-{beta}-4-deoxy-4-formamido-L-arabinose  (cytosol)
   Genes: ECW_m2446

58. glucosyltransferase I LPS R1 core synthesis (GLCR1TRB1)
   R1 glucosyl inner core oligosaccharide lipid A with laurate + UDPglucose -> R1 glucosyl glucosyl inner core oligosaccharide lipid A with laurate + H+ + UDP  (cytosol)
   Genes: ECW_m2773

59. galactosyltransferase I LPS R1 core synthesis (GALR1TRB1)
   R1 glucosyl glucosyl glucosyl inner core oligosaccharide lipid A with laurate + UDPgalactose -> R1 galactosyl glucosyl glucosyl glucosyl inner core oligosaccharide lipid A with laurate + H+ + UDP  (cytosol)
   Genes: ECW_m2770

60. galactosyltransferase II LPS R1 core synthesis (GALR1TRB2)
   R1 galactosyl glucosyl glucosyl glucosyl inner core oligosaccharide lipid A with laurate + UDPgalactose -> core oligosaccharide lipid A with laurate + H+ + UDP  (cytosol)
   Genes: ECW_m2772

61. LPS heptose kinase II LPS core synthesis (HEPKB2)
   ATP + heptosyl phospho heptosyl heptosyl kdo2 lipidA with laurate -> ADP + H+ + R1 inner core oligosaccharide lipid A E coli with laurate  (cytosol)
   Genes: ECW_m2771

62. glucosyltransferase I LPS R1 core synthesis (GLCR1TRA1)
   R1 glucosyl inner core oligosaccharide lipid A + UDPglucose -> R1 glucosyl glucosyl inner core oligosaccharide lipid A + H+ + UDP  (cytosol)
   Genes: ECW_m2773

63. LPS heptose kinase II LPS core synthesis (HEPKA2)
   ATP + heptosyl phospho heptosyl heptosyl kdo2 lipidA -> ADP + H+ + R1 inner core oligosaccharide lipid A E coli  (cytosol)
   Genes: ECW_m2771

64. galactosyltransferase I LPS R1 core synthesis (GALR1TRA1)
   R1 glucosyl glucosyl glucosyl inner core oligosaccharide lipid A + UDPgalactose -> R1 galactosyl glucosyl glucosyl glucosyl inner core oligosaccharide lipid A + H+ + UDP  (cytosol)
   Genes: ECW_m2770

65. galactosyltransferase II LPS R1 core synthesis (GALR1TRA2)
   R1 galactosyl glucosyl glucosyl glucosyl inner core oligosaccharide lipid A + UDPgalactose -> core oligosaccharide lipid A + H+ + UDP  (cytosol)
   Genes: ECW_m2772

66. glucosyltransferase II (LPS core synthesis) (GLCTR2)
   galactosyl-glucosyl-inner core oligosaccharide lipid A + UDPglucose -> glucosyl-galactosyl-glucosyl-inner core oligosaccharide lipid A + H+ + UDP  (cytosol)
   Genes: rfaI

67. glucosyltransferase III (LPS core synthesis) (GLCTR3)
   glucosyl-galactosyl-glucosyl-inner core oligosaccharide lipid A + UDPglucose -> glucosyl-glucosyl-galactosyl-glucosyl-inner core oligosaccharide lipid A + H+ + UDP  (cytosol)
   Genes: ECW_m2772

68. phosphoethanolamine lipid IVa transport via vector periplasm to extracellular (ENLIPIDAt1ex)
   periplasmic lipid A binding protein + 1' Phosphoethanolamin lipidIVa -> 1' Phosphoethanolamin lipidIVa  (periplasm)
   Genes: (ECW_m3473 and ECW_m0791 and ECW_m0790) or (ECW_m3473 and ECW_m0791 and ECW_m0790 and ECW_m3471)

69. phosphoethanolamine lipid IVa transport via vector periplasm to extracellular (ENLIPIDAt2ex)
   1' Phosphoethanolamin lipidIVa [periplasm] -> periplasmic lipid A binding protein [periplasm] + 1' Phosphoethanolamin lipidIVa [extracellular space]
   Genes: ECW_m1541 and ECW_m3188